One subsystem of 2020965.0 (lanl/friendlyNets), a genome-scale metabolic model of Bifidobacterium imperatoris: 8 reactions and 7 genes.
The model file names no subsystems; reactions are grouped by the subsystem or pathway that their identifiers have in BiGG, VMH, KEGG or MetaCyc, so a group may be only a fragment of its pathway.

reaction | equation | compartment | EC | gene rule | PMID
CoA:apo-[acyl-carrier-protein] pantetheinephosphotransferase | apo-ACP + CoA <=> Adenosine 3-5-bisphosphate + ACP | cytosol | 2.7.8.-, 2.7.8.7 | QSY58165.1 | -
ATP:pantothenate 4'-phosphotransferase | PAN + ATP => 4-phosphopantothenate + ADP + H+ | cytosol | 2.7.1.33 | QSY58002.1 | -
ATP:pantothenate 4'-phosphotransferase | N-Pantothenoylcysteine + ATP => (R)-4'-Phosphopantothenoyl-L-cysteine + ADP + H+ | cytosol | 2.7.1.33 | QSY58002.1 | -
ATP:pantothenate 4'-phosphotransferase | Pantetheine + ATP => ADP + H+ + Phosphopantetheine | cytosol | 2.7.1.33, 2.7.1.34 | QSY58002.1 | -
ATP:pantetheine-4'-phosphate adenylyltransferase | Phosphopantetheine + ATP => PPi + Dephospho-CoA | cytosol | 2.7.7.3 | QSY58129.1 | -
ATP:dephospho-CoA 3'-phosphotransferase | Dephospho-CoA + ATP => ADP + CoA + H+ | cytosol | 2.7.1.24 | QSY58847.1 | -
2,3-Dihydroxy-3-methylbutanoate:NADP+ oxidoreductase (isomerizing) | ALCTT + NADPH + H+ <=> NADP + 2,3-Dihydroxy-isovalerate | cytosol | 1.1.1.86 | QSY58432.1 or QSY58433.1 | -
2,3-Dihydroxy-3-methylbutanoate hydro-lyase | 2,3-Dihydroxy-isovalerate => 3-Methyl-2-oxobutanoate + H2O | cytosol | 4.2.1.9 | QSY57034.1 | -

Subsystem: Pantothenate and CoA biosynthesis